Aminoacyl-tRNA biosynthesis - Staphylococcus haemolyticus Sh29/312/L2
KEGG pathway shh00970
Organism: Staphylococcus haemolyticus Sh29/312/L2 (Prokaryotes > Bacteria > Bacilli > Staphylococcus)
Projected from a reference pathway through KEGG orthologs, so not all of it need apply to this organism.
Class: Genetic Information Processing > Translation

## Reactions
- L-Tyrosine => L-Tyrosyl-tRNA(Tyr). ATP + L-Tyrosine + tRNA(Tyr) <=> AMP + Diphosphate + L-Tyrosyl-tRNA(Tyr) (R02918, EC 6.1.1.1). Catalysed by tyrosyl-tRNA synthetase: tyrS (ShL2_01080).
- L-Alanine => L-Alanyl-tRNA. ATP + L-Alanine + tRNA(Ala) <=> AMP + Diphosphate + L-Alanyl-tRNA (R03038, EC 6.1.1.7). Catalysed by alanyl-tRNA synthetase: alaS (ShL2_01183).
- L-Arginine => L-Arginyl-tRNA(Arg). ATP + L-Arginine + tRNA(Arg) <=> AMP + Diphosphate + L-Arginyl-tRNA(Arg) (R03646, EC 6.1.1.19). Catalysed by arginyl-tRNA synthetase: argS (ShL2_02142).
- L-Asparagine => L-Asparaginyl-tRNA(Asn). ATP + L-Asparagine + tRNA(Asn) <=> AMP + Diphosphate + L-Asparaginyl-tRNA(Asn) (R03648, EC 6.1.1.22). Catalysed by asparaginyl-tRNA synthetase: asnC (ShL2_01341).
- L-Asparaginyl-tRNA(Asn) => L-Aspartyl-tRNA(Asn). L-Asparaginyl-tRNA(Asn) + L-Glutamate + Orthophosphate + ADP <=> L-Aspartyl-tRNA(Asn) + L-Glutamine + ATP + H2O (R04212, EC 6.3.5.6). Catalysed by aspartyl-tRNA(Asn)/glutamyl-tRNA(Gln) amidotransferase subunit A: gatA (ShL2_00939); aspartyl-tRNA(Asn)/glutamyl-tRNA(Gln) amidotransferase subunit B: gatB (ShL2_00940); aspartyl-tRNA(Asn)/glutamyl-tRNA(Gln) amidotransferase subunit C: gatC (ShL2_00938).
- L-Cysteine => L-Cysteinyl-tRNA(Cys). ATP + L-Cysteine + tRNA(Cys) <=> AMP + Diphosphate + L-Cysteinyl-tRNA(Cys) (R03650, EC 6.1.1.16). Catalysed by cysteinyl-tRNA synthetase: cysS (ShL2_02265).
- L-Glutamate => L-Glutamyl-tRNA(Gln). ATP + L-Glutamate + tRNA(Gln) <=> AMP + Diphosphate + L-Glutamyl-tRNA(Gln) (R03651, EC 6.1.1.24). Catalysed by nondiscriminating glutamyl-tRNA synthetase: gltX (ShL2_02267).
- Glutaminyl-tRNA => L-Glutamyl-tRNA(Gln). Glutaminyl-tRNA + L-Glutamate + Orthophosphate + ADP <=> L-Glutamyl-tRNA(Gln) + L-Glutamine + ATP + H2O (R03905, EC 6.3.5.7). Catalysed by aspartyl-tRNA(Asn)/glutamyl-tRNA(Gln) amidotransferase subunit A: gatA; aspartyl-tRNA(Asn)/glutamyl-tRNA(Gln) amidotransferase subunit B: gatB; aspartyl-tRNA(Asn)/glutamyl-tRNA(Gln) amidotransferase subunit C: gatC.
- Glycine => Glycyl-tRNA(Gly). ATP + Glycine + tRNA(Gly) <=> AMP + Diphosphate + Glycyl-tRNA(Gly) (R03654, EC 6.1.1.14). Catalysed by glycyl-tRNA synthetase: glyS (ShL2_01233).
- L-Histidine => L-Histidyl-tRNA(His). ATP + L-Histidine + tRNA(His) <=> AMP + Diphosphate + L-Histidyl-tRNA(His) (R03655, EC 6.1.1.21). Catalysed by histidyl-tRNA synthetase: hisS (ShL2_01172).
- L-Isoleucine => L-Isoleucyl-tRNA(Ile). ATP + L-Isoleucine + tRNA(Ile) <=> AMP + Diphosphate + L-Isoleucyl-tRNA(Ile) (R03656, EC 6.1.1.5). Catalysed by isoleucyl-tRNA synthetase: ileS (ShL2_01654).
- L-Leucine => L-Leucyl-tRNA. ATP + L-Leucine + tRNA(Leu) <=> AMP + Diphosphate + L-Leucyl-tRNA (R03657, EC 6.1.1.4). Catalysed by leucyl-tRNA synthetase: leuS (ShL2_01047).
- L-Lysine => L-Lysyl-tRNA. ATP + L-Lysine + tRNA(Lys) <=> AMP + Diphosphate + L-Lysyl-tRNA (R03658, EC 6.1.1.6). Catalysed by lysyl-tRNA synthetase, class II: lysS (ShL2_02279).
- L-Methionine => L-Methionyl-tRNA. ATP + L-Methionine + tRNA(Met) <=> AMP + Diphosphate + L-Methionyl-tRNA (R03659, EC 6.1.1.10). Catalysed by methionyl-tRNA synthetase: metS (ShL2_02306).
- L-Methionyl-tRNA + 10-Formyltetrahydrofolate <=> Tetrahydrofolate + N-Formylmethionyl-tRNA (R03940, EC 2.1.2.9). Catalysed by methionyl-tRNA formyltransferase: fmt (ShL2_01631).
- L-Phenylalanine => L-Phenylalanyl-tRNA(Phe). ATP + L-Phenylalanine + tRNA(Phe) <=> AMP + Diphosphate + L-Phenylalanyl-tRNA(Phe) (R03660, EC 6.1.1.20). Catalysed by phenylalanyl-tRNA synthetase alpha chain: pheS (ShL2_01693); phenylalanyl-tRNA synthetase beta chain: pheT (ShL2_01692).
- L-Proline => L-Prolyl-tRNA(Pro). ATP + L-Proline + tRNA(Pro) <=> AMP + Diphosphate + L-Prolyl-tRNA(Pro) (R03661, EC 6.1.1.15). Catalysed by prolyl-tRNA synthetase: proS (ShL2_01584).
- L-Serine => L-Seryl-tRNA(Ser). ATP + L-Serine + tRNA(Ser) <=> AMP + Diphosphate + L-Seryl-tRNA(Ser) (R03662, EC 6.1.1.11). Catalysed by seryl-tRNA synthetase: serS (ShL2_00008).
- L-Threonine => L-Threonyl-tRNA(Thr). ATP + L-Threonine + tRNA(Thr) <=> AMP + Diphosphate + L-Threonyl-tRNA(Thr) (R03663, EC 6.1.1.3). Catalysed by threonyl-tRNA synthetase: thrS_1 (ShL2_00061), thrS_2 (ShL2_01127).
- L-Tryptophan => L-Tryptophanyl-tRNA(Trp). ATP + L-Tryptophan + tRNA(Trp) <=> AMP + Diphosphate + L-Tryptophanyl-tRNA(Trp) (R03664, EC 6.1.1.2). Catalysed by tryptophanyl-tRNA synthetase: trpS (ShL2_01823).
- L-Valine => L-Valyl-tRNA(Val). ATP + L-Valine + tRNA(Val) <=> AMP + Diphosphate + L-Valyl-tRNA(Val) (R03665, EC 6.1.1.9). Catalysed by valyl-tRNA synthetase: valS (ShL2_01146).
- L-Aspartate => L-Aspartyl-tRNA(Asp). tRNA(Asp) + L-Aspartate + ATP <=> L-Aspartyl-tRNA(Asp) + Diphosphate + AMP (R05577, EC 6.1.1.12). Catalysed by aspartyl-tRNA synthetase: aspS (ShL2_01173).
- L-Glutamate => L-Glutamyl-tRNA(Glu). tRNA(Glu) + L-Glutamate + ATP <=> L-Glutamyl-tRNA(Glu) + Diphosphate + AMP (R05578, EC 6.1.1.24). Catalysed by nondiscriminating glutamyl-tRNA synthetase: gltX.
- L-Serine => L-Seryl-tRNA(Sec). ATP + L-Serine + tRNA(Sec) <=> AMP + Diphosphate + L-Seryl-tRNA(Sec) (R08218, EC 6.1.1.11). Catalysed by seryl-tRNA synthetase: serS.

## Other genes on the map
- ShL2_t00012: tRNA-Ala [K14218]
- ShL2_t00052: tRNA-Ala [K14218]
- ShL2_t00021: tRNA-Ala [K14218]
- ShL2_t00047: tRNA-Arg [K14219]
- ShL2_t00019: tRNA-Arg [K14219]
- ShL2_t00054: tRNA-Arg [K14219]
- ShL2_t00050: tRNA-Arg [K14219]
- ShL2_t00003: tRNA-Asn [K14220]
- ShL2_t00048: tRNA-Asn [K14220]
- ShL2_t00044: tRNA-Asn [K14220]
- ShL2_t00025: tRNA-Asp [K14221]
- ShL2_t00028: tRNA-Asp [K14221]
- ShL2_t00040: tRNA-Asp [K14221]
- ShL2_t00002: tRNA-Asp [K14221]
- ShL2_t00035: tRNA-Cys [K14222]
- ShL2_t00007: tRNA-Gln [K14223]
- ShL2_t00034: tRNA-Gln [K14223]
- ShL2_t00045: tRNA-Glu [K14224]
- ShL2_t00001: tRNA-Glu [K14224]
- ShL2_t00004: tRNA-Glu [K14224]
- ShL2_t00017: tRNA-Gly [K14225]
- ShL2_t00056: tRNA-Gly [K14225]
- ShL2_t00010: tRNA-Gly [K14225]
- ShL2_t00043: tRNA-Gly [K14225]
- ShL2_t00036: tRNA-Gly [K14225]
- ShL2_t00037: tRNA-Gly [K14225]
- ShL2_t00042: tRNA-His [K14226]
- ShL2_t00033: tRNA-His [K14226]
- ShL2_t00011: tRNA-Ile [K14227]
- ShL2_t00051: tRNA-Ile [K14227]
- ShL2_t00018: tRNA-Leu [K14228]
- ShL2_t00055: tRNA-Leu [K14228]
- ShL2_t00016: tRNA-Leu [K14228]
- ShL2_t00038: tRNA-Leu [K14228]
- ShL2_t00009: tRNA-Leu [K14228]
- ShL2_t00008: tRNA-Lys [K14229]
- ShL2_t00015: tRNA-Lys [K14229]
- ShL2_t00057: tRNA-Lys [K14229]
- ShL2_t00027: tRNA-Met [K14230]
- ShL2_t00039: tRNA-Met [K14230]
- ShL2_t00023: tRNA-Met [K14230]
- ShL2_t00022: tRNA-Met [K14230]
- ShL2_t00029: tRNA-Phe [K14231]
- ShL2_t00041: tRNA-Phe [K14231]
- ShL2_t00020: tRNA-Pro [K14232]
- ShL2_t00053: tRNA-Pro [K14232]
- ShL2_t00026: tRNA-Ser [K14233]
- ShL2_t00060: tRNA-Ser [K14233]
- ShL2_t00024: tRNA-Ser [K14233]
- ShL2_t00049: tRNA-Ser [K14233]
- ShL2_t00046: tRNA-Ser [K14233]
- ShL2_t00014: tRNA-Thr [K14234]
- ShL2_t00030: tRNA-Thr [K14234]
- ShL2_t00058: tRNA-Thr [K14234]
- ShL2_t00032: tRNA-Trp [K14235]
- ShL2_t00006: tRNA-Tyr [K14236]
- ShL2_t00031: tRNA-Tyr [K14236]
- ShL2_t00005: tRNA-Val [K14237]
- ShL2_t00059: tRNA-Val [K14237]
- ShL2_t00013: tRNA-Val [K14237]
